AGORA2 Staphylococcus epidermidis NIHLM053: Methionine and cysteine metabolism
Organism: Staphylococcus epidermidis NIHLM053
24 reactions and 32 genes.

reaction | equation | compartment | EC | gene rule | PMID
5MTHCYST: Methyltransferase | 5 Methyltetrahydropteroyltri L glutamate + S-Adenosyl-L-homocysteine + H+ <=> S-Adenosyl-L-methionine + Tetrahydropteroyltri L glutamate | cytosol | 2.1.1.- | HMPREF9988_RS08420 | -
AMTH3A3CPT: S-adenosyl-L-methionine:S-adenosyl-L-methionine 3-amino-3-carboxypropyltransferase | 3 S-Adenosyl-L-methionine <=> 3 5-Methylthioadenosine + 4 H+ + Nicotianamine | cytosol | - | WP_002447725.1 or cysK [WP_001832242.1] or HMPREF9988_RS04980 | -
AHC: Adenosylhomocysteinase | S-Adenosyl-L-homocysteine + H2O <=> Adenosine + L-homocysteine | cytosol | 3.3.1.1 | WP_002447473.1 | -
CYSTS: Cystathionine Beta-Synthase | L-homocysteine + L-serine => L-cystathionine + H2O | cytosol | 4.2.1.22 | 979206.3.24_8.peg or 979206.3.975_5.peg | -
CYSTGL: Cystathionine G-Lyase | L-cystathionine + H2O => 2-Oxobutanoate + L-cysteine + Ammonium | cytosol | 4.4.1.1 | HMPREF9988_RS00255 | -
SHSL4r: O-succinylhomoserine lyase (elimination), reversible | H2O + O-Succinyl-L-homoserine <=> 2-Oxobutanoate + H+ + Ammonium + Succinate | cytosol | 4.2.99.9 | HMPREF9988_RS08405 or WP_002447675.1 | -
SHSL1r: O-succinylhomoserine lyase reversible | L-cysteine + O-Succinyl-L-homoserine <=> L-cystathionine + H+ + Succinate | cytosol | 4.2.99.9 | WP_002447675.1 or HMPREF9988_RS08405 | -
CYSTL: cystathionine b-lyase | L-cystathionine + H2O => L-homocysteine + Ammonium + Pyruvate | cytosol | 4.4.1.8 | 979206.3.1647_18.peg | -
MTHPTGHM: 5 methyltetrahydropteroyltriglutamate homocysteine S methyltransferase | 5 Methyltetrahydropteroyltri L glutamate + L-homocysteine => L-methionine + Tetrahydropteroyltri L glutamate | cytosol | 2.1.1.14 | 979206.3.1649_18.peg | -
METAT: Methionine Adenosyltransferase | ATP + H2O + L-methionine => S-Adenosyl-L-methionine + phosphate + Diphosphate | cytosol | 2.5.1.6 | HMPREF9988_RS08065 | -
METSOXR1r: L-methionine-S-oxide reductase, reversible | L-Methionine Sulfoxide + Reduced thioredoxin <=> H2O + L-methionine + Oxidized thioredoxin | cytosol | 1.8.4.13, 1.8.4.14 | HMPREF9988_RS07675 or HMPREF9988_RS04060 | -
CYSS3r: cysteine synthase (Thiosulfate) | O-Acetyl-L-serine + Reduced thioredoxin + thiosulfate(2-) <=> Acetate + L-cysteine + H+ + Sulfite + Oxidized thioredoxin | cytosol | 2.5.1.47 | HMPREF9988_RS04980 or cysK [WP_001832242.1] or WP_002447725.1 | -
CYSDS: Cysteine Desulfhydrase | L-cysteine + H2O => Hydrogen sulfide + Ammonium + Pyruvate | cytosol | 4.4.1.1 | HMPREF9988_RS00255 or (WP_002447674.1 or HMPREF9988_RS08410 or WP_002447726.1) | -
CYSS: cysteine synthase | O-Acetyl-L-serine + Hydrogen sulfide => Acetate + L-cysteine + H+ | cytosol | 2.5.1.47 | 979206.3.24_8.peg or 979206.3.975_5.peg | -
METB1: O-Acetyl-L-homoserine succinate-lyase (adding cysteine) | O-Acetyl-L-homoserine + L-cysteine => Acetate + L-cystathionine + H+ | cytosol | 2.5.1.48 | 979206.3.1646.peg | -
HMR_6515: 3-Mercaptopyruvate:Cyanide Sulfurtransferase | 3-mercaptopyruvate + Sulfite => Pyruvate + thiosulfate(2-) | cytosol | 2.8.1.2 | HMPREF9988_RS02835 | -
AHCYSNS_r: S-adenosylhomocysteine nucleosidase reversible | S-Adenosyl-L-homocysteine + H2O <=> Adenine + S-Ribosyl-L-homocysteine | cytosol | 3.2.2.9 | HMPREF9988_RS11125 and HMPREF9988_RS11125 | -
RHCCE: S-ribosylhomocysteine cleavage enzyme | S-Ribosyl-L-homocysteine => 4,5-dihydroxy-2,3-pentanedione + L-homocysteine | cytosol | 4.4.1.21 | HMPREF9988_RS12035 or EQW00_RS04040 [WP_001829929.1] | -
HSERTA: homoserine O-trans-acetylase | Acetyl-CoA + L-homoserine <=> O-Acetyl-L-homoserine + CoA | cytosol | 2.3.1.31 | 979206.3.1700.peg | -
MCLOR: 3-Mercaptolactate:NAD+ Oxidoreductase | 3-Mercaptolactate + NAD+ <=> H+ + 3-mercaptopyruvate + NADH | cytosol | 1.1.1.27 | WP_002490664.1 or HMPREF9988_RS03305 | -
MCPST: 3-Mercaptopyruvate Sulfurtransferase | hydrogen cyanide + 3-mercaptopyruvate => H+ + Pyruvate + thiocyanate | cytosol | 2.8.1.2 | HMPREF9988_RS02835 | -
RE3009C | Phosphoadenosine phosphosulfate + Reduced thioredoxin => 2 H+ + adenosine 3,5-bismonophosphate(4-) + Sulfite + Oxidized thioredoxin | cytosol | - | HMPREF9988_RS07210 and HMPREF9988_RS07210 | -
SERATi: Serine acetyltransferase (EC 2.3.1.30) | Acetyl-CoA + L-serine => O-Acetyl-L-serine + CoA | cytosol | 2.3.1.30 | 979206.3.2289_3.peg or 979206.3.447_1.peg | -
r0060: L-Serine Ammonia-Lyase Ec:4.3.1.17 | L-serine => Ammonium + Pyruvate | cytosol | 4.3.1.17 | WP_001832363.1 or (HMPREF9988_RS06955 and HMPREF9988_RS06950) | -